A KEGG organism pathway
Organism: Bacteroides faecis (Prokaryotes > Bacteria > Bacteroidota > Bacteroides)
Projected from a reference pathway through KEGG orthologs, so not all of it need apply to this organism.
Only part of this genome's gene assignments is listed here.

Reaction sequence 1
1) D-Ribulose 5-phosphate => D-Arabinose 5-phosphate. D-Arabinose 5-phosphate <=> D-Ribulose 5-phosphate (R01530, EC 5.3.1.13). Catalysed by arabinose-5-phosphate isomerase: K6V30_05160.
2) D-Arabinose 5-phosphate => 3-Deoxy-D-manno-octulosonate 8-phosphate. 3-Deoxy-D-manno-octulosonate 8-phosphate + Orthophosphate <=> Phosphoenolpyruvate + D-Arabinose 5-phosphate + H2O (R03254, EC 2.5.1.55). Catalysed by 2-dehydro-3-deoxyphosphooctonate aldolase (KDO 8-P synthase): kdsA (K6V30_10150).
3) 3-Deoxy-D-manno-octulosonate 8-phosphate => 3-Deoxy-D-manno-octulosonate. 3-Deoxy-D-manno-octulosonate 8-phosphate + H2O <=> 3-Deoxy-D-manno-octulosonate + Orthophosphate (R03350, EC 3.1.3.45). Catalysed by 3-deoxy-D-manno-octulosonate 8-phosphate phosphatase (KDO 8-P phosphatase): K6V30_21920.
4) 3-Deoxy-D-manno-octulosonate => CMP-3-deoxy-D-manno-octulosonate. CTP + 3-Deoxy-D-manno-octulosonate <=> Diphosphate + CMP-3-deoxy-D-manno-octulosonate (R03351, EC 2.7.7.38). Catalysed by 3-deoxy-manno-octulosonate cytidylyltransferase (CMP-KDO synthetase): kdsB (K6V30_15740).

Reaction sequence 2
1) D-Glucose 1-phosphate => dTDP-glucose. dTTP + D-Glucose 1-phosphate <=> Diphosphate + dTDP-glucose (R02328, EC 2.7.7.24). Catalysed by glucose-1-phosphate thymidylyltransferase: rfbA (K6V30_18335), rfbA (K6V30_24525).
2) dTDP-glucose => dTDP-4-oxo-6-deoxy-D-glucose. dTDP-glucose <=> dTDP-4-oxo-6-deoxy-D-glucose + H2O (R06513, EC 4.2.1.46). Catalysed by dTDP-glucose 4,6-dehydratase: rfbB (K6V30_24520).
3) dTDP-4-oxo-6-deoxy-D-glucose <=> dTDP-4-dehydro-beta-L-rhamnose (R06514, EC 5.1.3.13). Catalysed by dTDP-4-dehydrorhamnose 3,5-epimerase: rfbC (K6V30_14895), rfbC (K6V30_16760).
4) dTDP-4-dehydro-beta-L-rhamnose => dTDP-L-rhamnose. dTDP-L-rhamnose + NADP+ <=> dTDP-4-dehydro-beta-L-rhamnose + NADPH + H+ (R02777, EC 1.1.1.133). Catalysed by dTDP-4-dehydrorhamnose reductase: K6V30_15640, rfbD (K6V30_22180).

Reaction sequence 3
1) UDP-N-acetyl-alpha-D-glucosamine => UDP-2-acetamido-2,6-dideoxy-beta-L-arabino-hexos-4-ulose. UDP-N-acetyl-alpha-D-glucosamine <=> UDP-2-acetamido-2,6-dideoxy-beta-L-arabino-hexos-4-ulose + H2O (R09697, EC 4.2.1.115). Catalysed by UDP-N-acetylglucosamine 4,6-dehydratase: K6V30_14840, K6V30_24445.
2) UDP-2-acetamido-2,6-dideoxy-beta-L-arabino-hexos-4-ulose <=> UDP-2-acetamido-2,6-dideoxy-beta-L-lyxo-4-hexulose (R12553, EC 1.1.1.367). Catalysed by UDP-2-acetamido-2,6-beta-L-arabino-hexul-4-ose reductase: K6V30_14845, K6V30_24440.
3) UDP-2-acetamido-2,6-dideoxy-beta-L-lyxo-4-hexulose => UDP-2-acetamido-2,6-dideoxy-beta-L-talose. UDP-2-acetamido-2,6-dideoxy-beta-L-lyxo-4-hexulose + NADPH + H+ <=> UDP-2-acetamido-2,6-dideoxy-beta-L-talose + NADP+ (R12552, EC 1.1.1.367). Catalysed by UDP-2-acetamido-2,6-beta-L-arabino-hexul-4-ose reductase: K6V30_14845, K6V30_24440.
4) UDP-2-acetamido-2,6-dideoxy-beta-L-talose <=> UDP-N-acetyl-beta-L-fucosamine (R10676, EC 5.1.3.28). Catalysed by UDP-N-acetyl-L-fucosamine synthase: K6V30_14850, K6V30_24435.

Reaction sequence 4
1) D-Mannose => D-Mannose 6-phosphate. ATP + D-Mannose <=> ADP + D-Mannose 6-phosphate (R01326, EC 2.7.1.1). Catalysed by hexokinase: K6V30_01785.
2) D-Mannose 6-phosphate <=> D-Mannose 1-phosphate (R01818, EC 5.4.2.8). Catalysed by phosphomannomutase: glmM (K6V30_08190).
3) D-Mannose 1-phosphate => GDP-mannose. GTP + D-Mannose 1-phosphate <=> Diphosphate + GDP-mannose (R00885, EC 2.7.7.13). Catalysed by mannose-1-phosphate guanylyltransferase: K6V30_02860, K6V30_18990.

Reaction sequence 5
1) GDP-mannose => GDP-4-dehydro-6-deoxy-D-mannose. GDP-mannose <=> GDP-4-dehydro-6-deoxy-D-mannose + H2O (R00888, EC 4.2.1.47). Catalysed by GDPmannose 4,6-dehydratase: gmd (K6V30_18080).
2) GDP-4-dehydro-6-deoxy-D-mannose => GDP-L-fucose. GDP-L-fucose + NADP+ <=> GDP-4-dehydro-6-deoxy-D-mannose + NADPH + H+ (R05692, EC 1.1.1.271). Catalysed by GDP-L-fucose synthase: K6V30_18085.

Reaction sequence 6
1) UDP-glucose => UDP-glucuronate. UDP-glucose + H2O + 2 NAD+ <=> UDP-glucuronate + 2 NADH + 2 H+ (R00286, EC 1.1.1.22). Catalysed by UDPglucose 6-dehydrogenase: K6V30_14830, K6V30_16755, K6V30_18775, K6V30_24455.
2) UDP-glucuronate <=> UDP-D-galacturonate (R01385, EC 5.1.3.6). Catalysed by UDP-glucuronate 4-epimerase: K6V30_14835, K6V30_24450.

Reaction sequence 7
1) UDP-N-acetyl-alpha-D-glucosamine <=> UDP-N-acetyl-D-mannosamine (R00420, EC 5.1.3.14). Catalysed by UDP-N-acetylglucosamine 2-epimerase (non-hydrolysing): wecB (K6V30_03640), wecB (K6V30_17975), wecB (K6V30_19910).
2) UDP-N-acetyl-D-mannosamine => UDP-N-acetyl-D-mannosaminouronate. UDP-N-acetyl-D-mannosamine + 2 NAD+ + H2O <=> UDP-N-acetyl-D-mannosaminouronate + 2 NADH + 2 H+ (R03317, EC 1.1.1.336). Catalysed by UDP-N-acetyl-D-mannosaminuronic acid dehydrogenase: wecC (K6V30_03645).

Reaction sequence 8
1) L-Fucose => L-Fucose 1-phosphate. ATP + L-Fucose <=> ADP + L-Fucose 1-phosphate (R03161, EC 2.7.1.52). Catalysed by fucokinase / fucose-1-phosphate guanylyltransferase: fkp (K6V30_25045).
2) L-Fucose 1-phosphate => GDP-L-fucose. GTP + L-Fucose 1-phosphate <=> Diphosphate + GDP-L-fucose (R01951, EC 2.7.7.30). Catalysed by fucokinase / fucose-1-phosphate guanylyltransferase: fkp.

Reaction sequence 9 (genes listed for only part of it)
1) D-Fructose 6-phosphate => D-Glucosamine 6-phosphate. L-Glutamine + D-Fructose 6-phosphate <=> L-Glutamate + D-Glucosamine 6-phosphate (R00768, EC 2.6.1.16). Catalysed by glutamine---fructose-6-phosphate transaminase (isomerizing): glmS (K6V30_19010).
2) D-Glucosamine 6-phosphate => alpha-D-Glucosamine 1-phosphate. Reaction R02060.
3) alpha-D-Glucosamine 1-phosphate => N-Acetyl-alpha-D-glucosamine 1-phosphate. Reaction R05332.
4) N-Acetyl-alpha-D-glucosamine 1-phosphate => UDP-N-acetyl-alpha-D-glucosamine. Reaction R00416.
5) UDP-N-acetyl-alpha-D-glucosamine => UDP-N-acetyl-3-(1-carboxyvinyl)-D-glucosamine. Phosphoenolpyruvate + UDP-N-acetyl-alpha-D-glucosamine <=> UDP-N-acetyl-3-(1-carboxyvinyl)-D-glucosamine + Orthophosphate (R00660, EC 2.5.1.7). Catalysed by UDP-N-acetylglucosamine 1-carboxyvinyltransferase: murA (K6V30_24200).
6) UDP-N-acetyl-3-(1-carboxyvinyl)-D-glucosamine => UDP-N-acetylmuramate. UDP-N-acetylmuramate + NAD+ <=> UDP-N-acetyl-3-(1-carboxyvinyl)-D-glucosamine + NADH + H+ (R03191, EC 1.3.1.98). Catalysed by UDP-N-acetylmuramate dehydrogenase: murB (K6V30_19985). Alternatively: UDP-N-acetylmuramate + NADP+ <=> UDP-N-acetyl-3-(1-carboxyvinyl)-D-glucosamine + NADPH + H+ (R03192, EC 1.3.1.98). Catalysed by UDP-N-acetylmuramate dehydrogenase: murB.

Reaction sequence 10 (genes listed for only part of it)
1) alpha-D-Glucose => alpha-D-Glucose 6-phosphate. ATP + alpha-D-Glucose <=> ADP + alpha-D-Glucose 6-phosphate (R01786, EC 2.7.1.1, 2.7.1.2). Catalysed by hexokinase: K6V30_01785; glucokinase: K6V30_01890, K6V30_11655.
2) alpha-D-Glucose 6-phosphate => D-Glucose 1-phosphate. D-Glucose 1-phosphate <=> alpha-D-Glucose 6-phosphate (R00959, EC 5.4.2.2). Catalysed by phosphoglucomutase: K6V30_21275.
3) D-Glucose 1-phosphate => UDP-glucose. Reaction R00289.

Reaction sequence 11 (genes listed for only part of it)
1) D-Glucose 1-phosphate => CDP-glucose. CTP + D-Glucose 1-phosphate <=> Diphosphate + CDP-glucose (R00956, EC 2.7.7.33). Catalysed by glucose-1-phosphate cytidylyltransferase: rfbF (K6V30_14880).
2) CDP-glucose => CDP-4-dehydro-6-deoxy-D-glucose. CDP-glucose <=> CDP-4-dehydro-6-deoxy-D-glucose + H2O (R02426, EC 4.2.1.45). Catalysed by CDP-glucose 4,6-dehydratase: rfbG (K6V30_14885).
3) CDP-4-dehydro-6-deoxy-D-glucose => CDP-4-dehydro-3,6-dideoxy-D-glucose. Reaction R03391 or R03392.
4) CDP-4-dehydro-3,6-dideoxy-D-glucose => CDP-abequose. Reaction R08711.

Further reactions
- N-Acetyl-D-mannosamine 6-phosphate => N-Acetylneuraminate 9-phosphate. N-Acetylneuraminate 9-phosphate + Orthophosphate <=> N-Acetyl-D-mannosamine 6-phosphate + Phosphoenolpyruvate + H2O (R04435, EC 2.5.1.56, 2.5.1.57). Catalysed by sialic acid synthase: K6V30_22135.
- D-Fructose 6-phosphate <=> D-Mannose 6-phosphate. D-Mannose 6-phosphate <=> D-Fructose 6-phosphate (R00772, EC 5.3.1.8). Catalysed by mannose-6-phosphate isomerase: K6V30_14805.
- D-Mannose 6-phosphate => 3-Deoxy-D-glycero-D-galacto-non-2-ulopyranosonate 9-phosphate. Phosphoenolpyruvate + D-Mannose 6-phosphate + H2O <=> 3-Deoxy-D-glycero-D-galacto-non-2-ulopyranosonate 9-phosphate + Orthophosphate (R11439, EC 2.5.1.132). Catalysed by sialic acid synthase: K6V30_22135.
- UDP-2-acetamido-4-dehydro-2,6-dideoxyglucose => UDP-2-acetamido-4-amino-2,4,6-trideoxy-D-galactose. UDP-2-acetamido-4-dehydro-2,6-dideoxyglucose + L-Glutamate <=> UDP-2-acetamido-4-amino-2,4,6-trideoxy-D-galactose + 2-Oxoglutarate (R13442, EC 2.6.1.-). Catalysed by UDP-4-amino-4,6-dideoxy-N-acetyl-beta-L-altrosamine / UDP-2-acetamido-4-dehydro-2,6-dideoxyglucose transaminase: K6V30_24355.
- UDP-glucuronate => UDP-D-xylose. UDP-glucuronate <=> UDP-D-xylose + CO2 (R01384, EC 4.1.1.35). Catalysed by UDP-glucuronate decarboxylase: K6V30_17505.
- alpha-D-Galactose => alpha-D-Galactose 1-phosphate. ATP + alpha-D-Galactose <=> ADP + alpha-D-Galactose 1-phosphate (R01092, EC 2.7.1.6). Catalysed by galactokinase: galK (K6V30_14790).
- UDP-glucose <=> UDP-alpha-D-galactose (R00291, EC 5.1.3.2). Catalysed by UDP-glucose 4-epimerase: galE (K6V30_15015), K6V30_18285.
- alpha-D-Glucose 6-phosphate <=> D-Fructose 6-phosphate (R13199, EC 5.3.1.9). Catalysed by glucose-6-phosphate isomerase: K6V30_25025.
- D-Fructose => D-Fructose 6-phosphate. ATP + D-Fructose <=> ADP + D-Fructose 6-phosphate (R00760, EC 2.7.1.1, 2.7.1.4). Catalysed by hexokinase: K6V30_01785; fructokinase: K6V30_05155, K6V30_22315.
- D-Glucosamine => D-Glucosamine 6-phosphate. ATP + D-Glucosamine <=> ADP + D-Glucosamine 6-phosphate (R01961, EC 2.7.1.1). Catalysed by hexokinase: K6V30_01785.

The pathway described above: Biosynthesis of nucleotide sugars - Bacteroides faecis
KEGG pathway bfe01250
Class: Pathway map

Modules complete in this genome
- CMP-KDO biosynthesis, ribulose-5P => CMP-KDO (M00063)
- dTDP-L-Rha biosynthesis, Glc-1P => dTDP-L-Rha (M00793)
- UDP-L-FucNAc biosynthesis, UDP-GlcNAc => UDP-L-FucNAc (M00923)
- GDP-L-Fuc biosynthesis, GDP-Man => GDP-L-Fuc (M01016)
- UDP-GlcA/GalA biosynthesis, UDP-Glc => UDP-GlcA => UDP-GalA (M00999)
- UDP-ManNAcA biosynthesis, UDP-GlcNAc => UDP-ManNAcA (M01014)
- GDP-Man biosynthesis, Man => GDP-Man (M01015)
- GDP-L-Fuc biosynthesis, L-Fuc => GDP-L-Fuc (M01001)
- GDP-Man biosynthesis, Fru-6P => GDP-Man (M01000)
